Reactions with no subsystem in Komagataella phaffii GS115 (part 105 of 128)
Subsystem of modelPP_Humantransferin (edkerk/pcSecYeastSpecies), a genome-scale metabolic model of Komagataella phaffii GS115. It holds 18083 reactions and 849 genes.

15985. r_PAS_chr3_1138_peptide_translation
   738 H2O + 369 ATP + 369 GTP + 3 L-Tyrosyl-tRNA(Tyr) + 17 L-Alanyl-tRNA(Ala) + 4 L-Arginyl-tRNA(Arg) + 3 L-Asparaginyl-tRNA(Asn) + L-Cysteinyl-tRNA(Cys) + 7 L-Glutaminyl-tRNA(Gln) + 17 Glycyl-tRNA(Gly) + 2 L-Histidyl-tRNA(His) + 13 L-Isoleucyl-tRNA(Ile) + 19 L-Leucyl-tRNA(Leu) + 13 L-Lysine-tRNA (Lys) + 5 L-Methionyl-tRNA (Met) + 16 L-Phenylalanyl-tRNA(Phe) + 10 L-Prolyl-tRNA(Pro) + 11 L-Seryl-tRNA(Ser) + 9 L-Threonyl-tRNA(Thr) + 13 L-Valyl-tRNA(Val) + 8 L-Aspartyl-tRNA(Asp) + 13 L-Glutamyl-tRNA(Glu) → 738 H+ + 738 Phosphate + 369 ADP + 369 GDP + 3 tRNA(Tyr) + 17 tRNA(Ala) + 4 tRNA(Arg) + 3 tRNA(Asn) + tRNA(Cys) + 7 tRNA(Gln) + 17 tRNA(Gly) + 2 tRNA(His) + 13 tRNA(Ile) + 19 tRNA(Leu) + 13 tRNA(Lys) + 5 tRNA(Met) + 16 tRNA(Phe) + 10 tRNA(Pro) + 11 tRNA(Ser) + 9 tRNA(Thr) + 13 tRNA(Val) + 8 tRNA(Asp) + 13 tRNA (Glu) + PAS_chr3_1138_peptide  (cytoplasm)

15986. r_PAS_chr3_1142_peptide_translation
   1374 H2O + 687 ATP + 687 GTP + 18 L-Tyrosyl-tRNA(Tyr) + 16 L-Alanyl-tRNA(Ala) + 12 L-Arginyl-tRNA(Arg) + 14 L-Asparaginyl-tRNA(Asn) + 8 L-Cysteinyl-tRNA(Cys) + 20 L-Glutaminyl-tRNA(Gln) + 20 Glycyl-tRNA(Gly) + 5 L-Histidyl-tRNA(His) + 35 L-Isoleucyl-tRNA(Ile) + 34 L-Leucyl-tRNA(Leu) + 12 L-Lysine-tRNA (Lys) + 8 L-Methionyl-tRNA (Met) + 28 L-Phenylalanyl-tRNA(Phe) + 15 L-Prolyl-tRNA(Pro) + 32 L-Seryl-tRNA(Ser) + 14 L-Threonyl-tRNA(Thr) + 3 L-Tryptophanyl-tRNA(Trp) + 22 L-Valyl-tRNA(Val) + 13 L-Aspartyl-tRNA(Asp) + 14 L-Glutamyl-tRNA(Glu) → 1374 H+ + 1374 Phosphate + 687 ADP + 687 GDP + 18 tRNA(Tyr) + 16 tRNA(Ala) + 12 tRNA(Arg) + 14 tRNA(Asn) + 8 tRNA(Cys) + 20 tRNA(Gln) + 20 tRNA(Gly) + 5 tRNA(His) + 35 tRNA(Ile) + 34 tRNA(Leu) + 12 tRNA(Lys) + 8 tRNA(Met) + 28 tRNA(Phe) + 15 tRNA(Pro) + 32 tRNA(Ser) + 14 tRNA(Thr) + 3 tRNA(Trp) + 22 tRNA(Val) + 13 tRNA(Asp) + 14 tRNA (Glu) + PAS_chr3_1142_peptide  (cytoplasm)

15987. r_PAS_chr3_1162_peptide_translation
   1618 H2O + 809 ATP + 809 GTP + 19 L-Tyrosyl-tRNA(Tyr) + 25 L-Alanyl-tRNA(Ala) + 22 L-Arginyl-tRNA(Arg) + 16 L-Asparaginyl-tRNA(Asn) + 7 L-Cysteinyl-tRNA(Cys) + 5 L-Glutaminyl-tRNA(Gln) + 23 Glycyl-tRNA(Gly) + 12 L-Histidyl-tRNA(His) + 17 L-Isoleucyl-tRNA(Ile) + 24 L-Leucyl-tRNA(Leu) + 27 L-Lysine-tRNA (Lys) + 11 L-Methionyl-tRNA (Met) + 33 L-Phenylalanyl-tRNA(Phe) + 15 L-Prolyl-tRNA(Pro) + 40 L-Seryl-tRNA(Ser) + 20 L-Threonyl-tRNA(Thr) + 12 L-Tryptophanyl-tRNA(Trp) + 19 L-Valyl-tRNA(Val) + 30 L-Aspartyl-tRNA(Asp) + 27 L-Glutamyl-tRNA(Glu) → 1618 H+ + 1618 Phosphate + 809 ADP + 809 GDP + 19 tRNA(Tyr) + 25 tRNA(Ala) + 22 tRNA(Arg) + 16 tRNA(Asn) + 7 tRNA(Cys) + 5 tRNA(Gln) + 23 tRNA(Gly) + 12 tRNA(His) + 17 tRNA(Ile) + 24 tRNA(Leu) + 27 tRNA(Lys) + 11 tRNA(Met) + 33 tRNA(Phe) + 15 tRNA(Pro) + 40 tRNA(Ser) + 20 tRNA(Thr) + 12 tRNA(Trp) + 19 tRNA(Val) + 30 tRNA(Asp) + 27 tRNA (Glu) + PAS_chr3_1162_peptide  (cytoplasm)

15988. r_PAS_chr3_1188_peptide_translation
   1542 H2O + 771 ATP + 771 GTP + 19 L-Tyrosyl-tRNA(Tyr) + 25 L-Alanyl-tRNA(Ala) + 25 L-Arginyl-tRNA(Arg) + 22 L-Asparaginyl-tRNA(Asn) + 15 L-Glutaminyl-tRNA(Gln) + 27 Glycyl-tRNA(Gly) + 8 L-Histidyl-tRNA(His) + 27 L-Isoleucyl-tRNA(Ile) + 26 L-Leucyl-tRNA(Leu) + 24 L-Lysine-tRNA (Lys) + 5 L-Methionyl-tRNA (Met) + 25 L-Phenylalanyl-tRNA(Phe) + 16 L-Prolyl-tRNA(Pro) + 31 L-Seryl-tRNA(Ser) + 19 L-Threonyl-tRNA(Thr) + 31 L-Valyl-tRNA(Val) + 19 L-Aspartyl-tRNA(Asp) + 21 L-Glutamyl-tRNA(Glu) → 1542 H+ + 1542 Phosphate + 771 ADP + 771 GDP + 19 tRNA(Tyr) + 25 tRNA(Ala) + 25 tRNA(Arg) + 22 tRNA(Asn) + 15 tRNA(Gln) + 27 tRNA(Gly) + 8 tRNA(His) + 27 tRNA(Ile) + 26 tRNA(Leu) + 24 tRNA(Lys) + 5 tRNA(Met) + 25 tRNA(Phe) + 16 tRNA(Pro) + 31 tRNA(Ser) + 19 tRNA(Thr) + 31 tRNA(Val) + 19 tRNA(Asp) + 21 tRNA (Glu) + PAS_chr3_1188_peptide  (cytoplasm)

15989. r_PAS_chr3_1192_peptide_translation
   1958 H2O + 979 ATP + 979 GTP + 17 L-Tyrosyl-tRNA(Tyr) + 32 L-Alanyl-tRNA(Ala) + 25 L-Arginyl-tRNA(Arg) + 16 L-Asparaginyl-tRNA(Asn) + 7 L-Cysteinyl-tRNA(Cys) + 17 L-Glutaminyl-tRNA(Gln) + 36 Glycyl-tRNA(Gly) + 9 L-Histidyl-tRNA(His) + 34 L-Isoleucyl-tRNA(Ile) + 44 L-Leucyl-tRNA(Leu) + 25 L-Lysine-tRNA (Lys) + 10 L-Methionyl-tRNA (Met) + 21 L-Phenylalanyl-tRNA(Phe) + 28 L-Prolyl-tRNA(Pro) + 34 L-Seryl-tRNA(Ser) + 31 L-Threonyl-tRNA(Thr) + 5 L-Tryptophanyl-tRNA(Trp) + 33 L-Valyl-tRNA(Val) + 32 L-Aspartyl-tRNA(Asp) + 33 L-Glutamyl-tRNA(Glu) → 1958 H+ + 1958 Phosphate + 979 ADP + 979 GDP + 17 tRNA(Tyr) + 32 tRNA(Ala) + 25 tRNA(Arg) + 16 tRNA(Asn) + 7 tRNA(Cys) + 17 tRNA(Gln) + 36 tRNA(Gly) + 9 tRNA(His) + 34 tRNA(Ile) + 44 tRNA(Leu) + 25 tRNA(Lys) + 10 tRNA(Met) + 21 tRNA(Phe) + 28 tRNA(Pro) + 34 tRNA(Ser) + 31 tRNA(Thr) + 5 tRNA(Trp) + 33 tRNA(Val) + 32 tRNA(Asp) + 33 tRNA (Glu) + PAS_chr3_1192_peptide  (cytoplasm)

15990. r_PAS_chr3_1194_peptide_translation
   1842 H2O + 921 ATP + 921 GTP + 14 L-Tyrosyl-tRNA(Tyr) + 30 L-Alanyl-tRNA(Ala) + 16 L-Arginyl-tRNA(Arg) + 15 L-Asparaginyl-tRNA(Asn) + 6 L-Cysteinyl-tRNA(Cys) + 12 L-Glutaminyl-tRNA(Gln) + 27 Glycyl-tRNA(Gly) + 14 L-Histidyl-tRNA(His) + 33 L-Isoleucyl-tRNA(Ile) + 45 L-Leucyl-tRNA(Leu) + 34 L-Lysine-tRNA (Lys) + 13 L-Methionyl-tRNA (Met) + 24 L-Phenylalanyl-tRNA(Phe) + 26 L-Prolyl-tRNA(Pro) + 36 L-Seryl-tRNA(Ser) + 19 L-Threonyl-tRNA(Thr) + 9 L-Tryptophanyl-tRNA(Trp) + 30 L-Valyl-tRNA(Val) + 26 L-Aspartyl-tRNA(Asp) + 31 L-Glutamyl-tRNA(Glu) → 1842 H+ + 1842 Phosphate + 921 ADP + 921 GDP + 14 tRNA(Tyr) + 30 tRNA(Ala) + 16 tRNA(Arg) + 15 tRNA(Asn) + 6 tRNA(Cys) + 12 tRNA(Gln) + 27 tRNA(Gly) + 14 tRNA(His) + 33 tRNA(Ile) + 45 tRNA(Leu) + 34 tRNA(Lys) + 13 tRNA(Met) + 24 tRNA(Phe) + 26 tRNA(Pro) + 36 tRNA(Ser) + 19 tRNA(Thr) + 9 tRNA(Trp) + 30 tRNA(Val) + 26 tRNA(Asp) + 31 tRNA (Glu) + PAS_chr3_1194_peptide  (cytoplasm)

15991. r_PAS_chr3_1197_peptide_translation
   890 H2O + 445 ATP + 445 GTP + 10 L-Tyrosyl-tRNA(Tyr) + 22 L-Alanyl-tRNA(Ala) + 8 L-Arginyl-tRNA(Arg) + 9 L-Asparaginyl-tRNA(Asn) + L-Cysteinyl-tRNA(Cys) + 8 L-Glutaminyl-tRNA(Gln) + 21 Glycyl-tRNA(Gly) + 3 L-Histidyl-tRNA(His) + 15 L-Isoleucyl-tRNA(Ile) + 19 L-Leucyl-tRNA(Leu) + 17 L-Lysine-tRNA (Lys) + 6 L-Methionyl-tRNA (Met) + 10 L-Phenylalanyl-tRNA(Phe) + 6 L-Prolyl-tRNA(Pro) + 14 L-Seryl-tRNA(Ser) + 14 L-Threonyl-tRNA(Thr) + 14 L-Valyl-tRNA(Val) + 10 L-Aspartyl-tRNA(Asp) + 15 L-Glutamyl-tRNA(Glu) → 890 H+ + 890 Phosphate + 445 ADP + 445 GDP + 10 tRNA(Tyr) + 22 tRNA(Ala) + 8 tRNA(Arg) + 9 tRNA(Asn) + tRNA(Cys) + 8 tRNA(Gln) + 21 tRNA(Gly) + 3 tRNA(His) + 15 tRNA(Ile) + 19 tRNA(Leu) + 17 tRNA(Lys) + 6 tRNA(Met) + 10 tRNA(Phe) + 6 tRNA(Pro) + 14 tRNA(Ser) + 14 tRNA(Thr) + 14 tRNA(Val) + 10 tRNA(Asp) + 15 tRNA (Glu) + PAS_chr3_1197_peptide  (cytoplasm)

15992. r_PAS_chr3_1199_peptide_translation
   734 H2O + 367 ATP + 367 GTP + 8 L-Tyrosyl-tRNA(Tyr) + 8 L-Alanyl-tRNA(Ala) + 10 L-Arginyl-tRNA(Arg) + 8 L-Asparaginyl-tRNA(Asn) + 8 L-Glutaminyl-tRNA(Gln) + 14 Glycyl-tRNA(Gly) + 2 L-Histidyl-tRNA(His) + 8 L-Isoleucyl-tRNA(Ile) + 16 L-Leucyl-tRNA(Leu) + 16 L-Lysine-tRNA (Lys) + 4 L-Methionyl-tRNA (Met) + 5 L-Phenylalanyl-tRNA(Phe) + 16 L-Prolyl-tRNA(Pro) + 15 L-Seryl-tRNA(Ser) + 11 L-Threonyl-tRNA(Thr) + L-Tryptophanyl-tRNA(Trp) + 16 L-Valyl-tRNA(Val) + 8 L-Aspartyl-tRNA(Asp) + 9 L-Glutamyl-tRNA(Glu) → 734 H+ + 734 Phosphate + 367 ADP + 367 GDP + 8 tRNA(Tyr) + 8 tRNA(Ala) + 10 tRNA(Arg) + 8 tRNA(Asn) + 8 tRNA(Gln) + 14 tRNA(Gly) + 2 tRNA(His) + 8 tRNA(Ile) + 16 tRNA(Leu) + 16 tRNA(Lys) + 4 tRNA(Met) + 5 tRNA(Phe) + 16 tRNA(Pro) + 15 tRNA(Ser) + 11 tRNA(Thr) + tRNA(Trp) + 16 tRNA(Val) + 8 tRNA(Asp) + 9 tRNA (Glu) + PAS_chr3_1199_peptide  (cytoplasm)

15993. r_PAS_chr3_1201_peptide_translation
   2214 H2O + 1107 ATP + 1107 GTP + 16 L-Tyrosyl-tRNA(Tyr) + 35 L-Alanyl-tRNA(Ala) + 13 L-Arginyl-tRNA(Arg) + 20 L-Asparaginyl-tRNA(Asn) + 9 L-Cysteinyl-tRNA(Cys) + 16 L-Glutaminyl-tRNA(Gln) + 45 Glycyl-tRNA(Gly) + 3 L-Histidyl-tRNA(His) + 54 L-Isoleucyl-tRNA(Ile) + 69 L-Leucyl-tRNA(Leu) + 26 L-Lysine-tRNA (Lys) + 15 L-Methionyl-tRNA (Met) + 35 L-Phenylalanyl-tRNA(Phe) + 23 L-Prolyl-tRNA(Pro) + 52 L-Seryl-tRNA(Ser) + 35 L-Threonyl-tRNA(Thr) + 6 L-Tryptophanyl-tRNA(Trp) + 49 L-Valyl-tRNA(Val) + 14 L-Aspartyl-tRNA(Asp) + 18 L-Glutamyl-tRNA(Glu) → 2214 H+ + 2214 Phosphate + 1107 ADP + 1107 GDP + 16 tRNA(Tyr) + 35 tRNA(Ala) + 13 tRNA(Arg) + 20 tRNA(Asn) + 9 tRNA(Cys) + 16 tRNA(Gln) + 45 tRNA(Gly) + 3 tRNA(His) + 54 tRNA(Ile) + 69 tRNA(Leu) + 26 tRNA(Lys) + 15 tRNA(Met) + 35 tRNA(Phe) + 23 tRNA(Pro) + 52 tRNA(Ser) + 35 tRNA(Thr) + 6 tRNA(Trp) + 49 tRNA(Val) + 14 tRNA(Asp) + 18 tRNA (Glu) + PAS_chr3_1201_peptide  (cytoplasm)

15994. r_PAS_chr3_1236_peptide_translation
   794 H2O + 397 ATP + 397 GTP + 6 L-Tyrosyl-tRNA(Tyr) + 22 L-Alanyl-tRNA(Ala) + L-Arginyl-tRNA(Arg) + 10 L-Asparaginyl-tRNA(Asn) + 3 L-Cysteinyl-tRNA(Cys) + 2 L-Glutaminyl-tRNA(Gln) + 24 Glycyl-tRNA(Gly) + 21 L-Isoleucyl-tRNA(Ile) + 23 L-Leucyl-tRNA(Leu) + 6 L-Lysine-tRNA (Lys) + 5 L-Methionyl-tRNA (Met) + 14 L-Phenylalanyl-tRNA(Phe) + 3 L-Prolyl-tRNA(Pro) + 16 L-Seryl-tRNA(Ser) + 13 L-Threonyl-tRNA(Thr) + 3 L-Tryptophanyl-tRNA(Trp) + 17 L-Valyl-tRNA(Val) + 4 L-Aspartyl-tRNA(Asp) + 5 L-Glutamyl-tRNA(Glu) → 794 H+ + 794 Phosphate + 397 ADP + 397 GDP + 6 tRNA(Tyr) + 22 tRNA(Ala) + tRNA(Arg) + 10 tRNA(Asn) + 3 tRNA(Cys) + 2 tRNA(Gln) + 24 tRNA(Gly) + 21 tRNA(Ile) + 23 tRNA(Leu) + 6 tRNA(Lys) + 5 tRNA(Met) + 14 tRNA(Phe) + 3 tRNA(Pro) + 16 tRNA(Ser) + 13 tRNA(Thr) + 3 tRNA(Trp) + 17 tRNA(Val) + 4 tRNA(Asp) + 5 tRNA (Glu) + PAS_chr3_1236_peptide  (cytoplasm)

15995. r_PAS_chr3_1250_peptide_translation
   1454 H2O + 727 ATP + 727 GTP + 14 L-Tyrosyl-tRNA(Tyr) + 23 L-Alanyl-tRNA(Ala) + 9 L-Arginyl-tRNA(Arg) + 18 L-Asparaginyl-tRNA(Asn) + 6 L-Cysteinyl-tRNA(Cys) + 16 L-Glutaminyl-tRNA(Gln) + 14 Glycyl-tRNA(Gly) + 8 L-Histidyl-tRNA(His) + 27 L-Isoleucyl-tRNA(Ile) + 40 L-Leucyl-tRNA(Leu) + 23 L-Lysine-tRNA (Lys) + 10 L-Methionyl-tRNA (Met) + 44 L-Phenylalanyl-tRNA(Phe) + 18 L-Prolyl-tRNA(Pro) + 30 L-Seryl-tRNA(Ser) + 14 L-Threonyl-tRNA(Thr) + 7 L-Tryptophanyl-tRNA(Trp) + 22 L-Valyl-tRNA(Val) + 10 L-Aspartyl-tRNA(Asp) + 10 L-Glutamyl-tRNA(Glu) → 1454 H+ + 1454 Phosphate + 727 ADP + 727 GDP + 14 tRNA(Tyr) + 23 tRNA(Ala) + 9 tRNA(Arg) + 18 tRNA(Asn) + 6 tRNA(Cys) + 16 tRNA(Gln) + 14 tRNA(Gly) + 8 tRNA(His) + 27 tRNA(Ile) + 40 tRNA(Leu) + 23 tRNA(Lys) + 10 tRNA(Met) + 44 tRNA(Phe) + 18 tRNA(Pro) + 30 tRNA(Ser) + 14 tRNA(Thr) + 7 tRNA(Trp) + 22 tRNA(Val) + 10 tRNA(Asp) + 10 tRNA (Glu) + PAS_chr3_1250_peptide  (cytoplasm)

15996. r_PAS_chr3_1255_peptide_translation
   890 H2O + 445 ATP + 445 GTP + 6 L-Tyrosyl-tRNA(Tyr) + 11 L-Alanyl-tRNA(Ala) + 4 L-Arginyl-tRNA(Arg) + 14 L-Asparaginyl-tRNA(Asn) + 7 L-Cysteinyl-tRNA(Cys) + 6 L-Glutaminyl-tRNA(Gln) + 21 Glycyl-tRNA(Gly) + 4 L-Histidyl-tRNA(His) + 16 L-Isoleucyl-tRNA(Ile) + 20 L-Leucyl-tRNA(Leu) + 18 L-Lysine-tRNA (Lys) + 5 L-Methionyl-tRNA (Met) + 16 L-Phenylalanyl-tRNA(Phe) + 10 L-Prolyl-tRNA(Pro) + 11 L-Seryl-tRNA(Ser) + 16 L-Threonyl-tRNA(Thr) + 2 L-Tryptophanyl-tRNA(Trp) + 13 L-Valyl-tRNA(Val) + 9 L-Aspartyl-tRNA(Asp) + 13 L-Glutamyl-tRNA(Glu) → 890 H+ + 890 Phosphate + 445 ADP + 445 GDP + 6 tRNA(Tyr) + 11 tRNA(Ala) + 4 tRNA(Arg) + 14 tRNA(Asn) + 7 tRNA(Cys) + 6 tRNA(Gln) + 21 tRNA(Gly) + 4 tRNA(His) + 16 tRNA(Ile) + 20 tRNA(Leu) + 18 tRNA(Lys) + 5 tRNA(Met) + 16 tRNA(Phe) + 10 tRNA(Pro) + 11 tRNA(Ser) + 16 tRNA(Thr) + 2 tRNA(Trp) + 13 tRNA(Val) + 9 tRNA(Asp) + 13 tRNA (Glu) + PAS_chr3_1255_peptide  (cytoplasm)

15997. r_PAS_chr4_0005_peptide_translation
   3182 H2O + 1591 ATP + 1591 GTP + 40 L-Tyrosyl-tRNA(Tyr) + 49 L-Alanyl-tRNA(Ala) + 27 L-Arginyl-tRNA(Arg) + 42 L-Asparaginyl-tRNA(Asn) + 7 L-Cysteinyl-tRNA(Cys) + 27 L-Glutaminyl-tRNA(Gln) + 51 Glycyl-tRNA(Gly) + 12 L-Histidyl-tRNA(His) + 64 L-Isoleucyl-tRNA(Ile) + 73 L-Leucyl-tRNA(Leu) + 31 L-Lysine-tRNA (Lys) + 14 L-Methionyl-tRNA (Met) + 67 L-Phenylalanyl-tRNA(Phe) + 41 L-Prolyl-tRNA(Pro) + 49 L-Seryl-tRNA(Ser) + 57 L-Threonyl-tRNA(Thr) + 28 L-Tryptophanyl-tRNA(Trp) + 60 L-Valyl-tRNA(Val) + 30 L-Aspartyl-tRNA(Asp) + 26 L-Glutamyl-tRNA(Glu) → 3182 H+ + 3182 Phosphate + 1591 ADP + 1591 GDP + 40 tRNA(Tyr) + 49 tRNA(Ala) + 27 tRNA(Arg) + 42 tRNA(Asn) + 7 tRNA(Cys) + 27 tRNA(Gln) + 51 tRNA(Gly) + 12 tRNA(His) + 64 tRNA(Ile) + 73 tRNA(Leu) + 31 tRNA(Lys) + 14 tRNA(Met) + 67 tRNA(Phe) + 41 tRNA(Pro) + 49 tRNA(Ser) + 57 tRNA(Thr) + 28 tRNA(Trp) + 60 tRNA(Val) + 30 tRNA(Asp) + 26 tRNA (Glu) + PAS_chr4_0005_peptide  (cytoplasm)

15998. r_PAS_chr4_0008_peptide_translation
   2030 H2O + 1015 ATP + 1015 GTP + 12 L-Tyrosyl-tRNA(Tyr) + 25 L-Alanyl-tRNA(Ala) + 25 L-Arginyl-tRNA(Arg) + 23 L-Asparaginyl-tRNA(Asn) + 9 L-Cysteinyl-tRNA(Cys) + 18 L-Glutaminyl-tRNA(Gln) + 31 Glycyl-tRNA(Gly) + 12 L-Histidyl-tRNA(His) + 53 L-Isoleucyl-tRNA(Ile) + 41 L-Leucyl-tRNA(Leu) + 20 L-Lysine-tRNA (Lys) + 11 L-Methionyl-tRNA (Met) + 26 L-Phenylalanyl-tRNA(Phe) + 18 L-Prolyl-tRNA(Pro) + 37 L-Seryl-tRNA(Ser) + 32 L-Threonyl-tRNA(Thr) + 21 L-Tryptophanyl-tRNA(Trp) + 41 L-Valyl-tRNA(Val) + 24 L-Aspartyl-tRNA(Asp) + 28 L-Glutamyl-tRNA(Glu) → 2030 H+ + 2030 Phosphate + 1015 ADP + 1015 GDP + 12 tRNA(Tyr) + 25 tRNA(Ala) + 25 tRNA(Arg) + 23 tRNA(Asn) + 9 tRNA(Cys) + 18 tRNA(Gln) + 31 tRNA(Gly) + 12 tRNA(His) + 53 tRNA(Ile) + 41 tRNA(Leu) + 20 tRNA(Lys) + 11 tRNA(Met) + 26 tRNA(Phe) + 18 tRNA(Pro) + 37 tRNA(Ser) + 32 tRNA(Thr) + 21 tRNA(Trp) + 41 tRNA(Val) + 24 tRNA(Asp) + 28 tRNA (Glu) + PAS_chr4_0008_peptide  (cytoplasm)

15999. r_PAS_chr4_0011_peptide_translation
   2198 H2O + 1099 ATP + 1099 GTP + 24 L-Tyrosyl-tRNA(Tyr) + 49 L-Alanyl-tRNA(Ala) + 17 L-Arginyl-tRNA(Arg) + 22 L-Asparaginyl-tRNA(Asn) + 12 L-Cysteinyl-tRNA(Cys) + 21 L-Glutaminyl-tRNA(Gln) + 44 Glycyl-tRNA(Gly) + 3 L-Histidyl-tRNA(His) + 46 L-Isoleucyl-tRNA(Ile) + 53 L-Leucyl-tRNA(Leu) + 28 L-Lysine-tRNA (Lys) + 15 L-Methionyl-tRNA (Met) + 43 L-Phenylalanyl-tRNA(Phe) + 17 L-Prolyl-tRNA(Pro) + 40 L-Seryl-tRNA(Ser) + 32 L-Threonyl-tRNA(Thr) + 8 L-Tryptophanyl-tRNA(Trp) + 35 L-Valyl-tRNA(Val) + 11 L-Aspartyl-tRNA(Asp) + 29 L-Glutamyl-tRNA(Glu) → 2198 H+ + 2198 Phosphate + 1099 ADP + 1099 GDP + 24 tRNA(Tyr) + 49 tRNA(Ala) + 17 tRNA(Arg) + 22 tRNA(Asn) + 12 tRNA(Cys) + 21 tRNA(Gln) + 44 tRNA(Gly) + 3 tRNA(His) + 46 tRNA(Ile) + 53 tRNA(Leu) + 28 tRNA(Lys) + 15 tRNA(Met) + 43 tRNA(Phe) + 17 tRNA(Pro) + 40 tRNA(Ser) + 32 tRNA(Thr) + 8 tRNA(Trp) + 35 tRNA(Val) + 11 tRNA(Asp) + 29 tRNA (Glu) + PAS_chr4_0011_peptide  (cytoplasm)

16000. r_PAS_chr4_0018_peptide_translation
   446 H2O + 223 ATP + 223 GTP + 6 L-Tyrosyl-tRNA(Tyr) + 9 L-Alanyl-tRNA(Ala) + 4 L-Arginyl-tRNA(Arg) + 4 L-Asparaginyl-tRNA(Asn) + 2 L-Cysteinyl-tRNA(Cys) + 2 L-Glutaminyl-tRNA(Gln) + 13 Glycyl-tRNA(Gly) + 3 L-Histidyl-tRNA(His) + 2 L-Isoleucyl-tRNA(Ile) + 8 L-Leucyl-tRNA(Leu) + 16 L-Lysine-tRNA (Lys) + 4 L-Methionyl-tRNA (Met) + 3 L-Phenylalanyl-tRNA(Phe) + 6 L-Prolyl-tRNA(Pro) + 5 L-Seryl-tRNA(Ser) + 8 L-Threonyl-tRNA(Thr) + L-Tryptophanyl-tRNA(Trp) + 4 L-Valyl-tRNA(Val) + 4 L-Aspartyl-tRNA(Asp) + 7 L-Glutamyl-tRNA(Glu) → 446 H+ + 446 Phosphate + 223 ADP + 223 GDP + 6 tRNA(Tyr) + 9 tRNA(Ala) + 4 tRNA(Arg) + 4 tRNA(Asn) + 2 tRNA(Cys) + 2 tRNA(Gln) + 13 tRNA(Gly) + 3 tRNA(His) + 2 tRNA(Ile) + 8 tRNA(Leu) + 16 tRNA(Lys) + 4 tRNA(Met) + 3 tRNA(Phe) + 6 tRNA(Pro) + 5 tRNA(Ser) + 8 tRNA(Thr) + tRNA(Trp) + 4 tRNA(Val) + 4 tRNA(Asp) + 7 tRNA (Glu) + PAS_chr4_0018_peptide  (cytoplasm)

16001. r_PAS_chr4_0021_peptide_translation
   2206 H2O + 1103 ATP + 1103 GTP + 18 L-Tyrosyl-tRNA(Tyr) + 27 L-Alanyl-tRNA(Ala) + 13 L-Arginyl-tRNA(Arg) + 21 L-Asparaginyl-tRNA(Asn) + 11 L-Cysteinyl-tRNA(Cys) + 14 L-Glutaminyl-tRNA(Gln) + 49 Glycyl-tRNA(Gly) + 11 L-Histidyl-tRNA(His) + 21 L-Isoleucyl-tRNA(Ile) + 58 L-Leucyl-tRNA(Leu) + 37 L-Lysine-tRNA (Lys) + 10 L-Methionyl-tRNA (Met) + 27 L-Phenylalanyl-tRNA(Phe) + 32 L-Prolyl-tRNA(Pro) + 54 L-Seryl-tRNA(Ser) + 36 L-Threonyl-tRNA(Thr) + 5 L-Tryptophanyl-tRNA(Trp) + 40 L-Valyl-tRNA(Val) + 28 L-Aspartyl-tRNA(Asp) + 39 L-Glutamyl-tRNA(Glu) → 2206 H+ + 2206 Phosphate + 1103 ADP + 1103 GDP + 18 tRNA(Tyr) + 27 tRNA(Ala) + 13 tRNA(Arg) + 21 tRNA(Asn) + 11 tRNA(Cys) + 14 tRNA(Gln) + 49 tRNA(Gly) + 11 tRNA(His) + 21 tRNA(Ile) + 58 tRNA(Leu) + 37 tRNA(Lys) + 10 tRNA(Met) + 27 tRNA(Phe) + 32 tRNA(Pro) + 54 tRNA(Ser) + 36 tRNA(Thr) + 5 tRNA(Trp) + 40 tRNA(Val) + 28 tRNA(Asp) + 39 tRNA (Glu) + PAS_chr4_0021_peptide  (cytoplasm)

16002. r_PAS_chr4_0023_peptide_translation
   1194 H2O + 597 ATP + 597 GTP + 10 L-Tyrosyl-tRNA(Tyr) + 16 L-Alanyl-tRNA(Ala) + 12 L-Arginyl-tRNA(Arg) + 16 L-Asparaginyl-tRNA(Asn) + 4 L-Cysteinyl-tRNA(Cys) + 11 L-Glutaminyl-tRNA(Gln) + 18 Glycyl-tRNA(Gly) + 10 L-Histidyl-tRNA(His) + 21 L-Isoleucyl-tRNA(Ile) + 26 L-Leucyl-tRNA(Leu) + 18 L-Lysine-tRNA (Lys) + 3 L-Methionyl-tRNA (Met) + 14 L-Phenylalanyl-tRNA(Phe) + 9 L-Prolyl-tRNA(Pro) + 23 L-Seryl-tRNA(Ser) + 15 L-Threonyl-tRNA(Thr) + 2 L-Tryptophanyl-tRNA(Trp) + 30 L-Valyl-tRNA(Val) + 18 L-Aspartyl-tRNA(Asp) + 22 L-Glutamyl-tRNA(Glu) → 1194 H+ + 1194 Phosphate + 597 ADP + 597 GDP + 10 tRNA(Tyr) + 16 tRNA(Ala) + 12 tRNA(Arg) + 16 tRNA(Asn) + 4 tRNA(Cys) + 11 tRNA(Gln) + 18 tRNA(Gly) + 10 tRNA(His) + 21 tRNA(Ile) + 26 tRNA(Leu) + 18 tRNA(Lys) + 3 tRNA(Met) + 14 tRNA(Phe) + 9 tRNA(Pro) + 23 tRNA(Ser) + 15 tRNA(Thr) + 2 tRNA(Trp) + 30 tRNA(Val) + 18 tRNA(Asp) + 22 tRNA (Glu) + PAS_chr4_0023_peptide  (cytoplasm)

16003. r_PAS_chr4_0043_peptide_translation
   2010 H2O + 1005 ATP + 1005 GTP + 16 L-Tyrosyl-tRNA(Tyr) + 48 L-Alanyl-tRNA(Ala) + 16 L-Arginyl-tRNA(Arg) + 33 L-Asparaginyl-tRNA(Asn) + 4 L-Cysteinyl-tRNA(Cys) + 11 L-Glutaminyl-tRNA(Gln) + 48 Glycyl-tRNA(Gly) + 8 L-Histidyl-tRNA(His) + 40 L-Isoleucyl-tRNA(Ile) + 39 L-Leucyl-tRNA(Leu) + 33 L-Lysine-tRNA (Lys) + 7 L-Methionyl-tRNA (Met) + 21 L-Phenylalanyl-tRNA(Phe) + 23 L-Prolyl-tRNA(Pro) + 20 L-Seryl-tRNA(Ser) + 31 L-Threonyl-tRNA(Thr) + 6 L-Tryptophanyl-tRNA(Trp) + 40 L-Valyl-tRNA(Val) + 25 L-Aspartyl-tRNA(Asp) + 33 L-Glutamyl-tRNA(Glu) → 2010 H+ + 2010 Phosphate + 1005 ADP + 1005 GDP + 16 tRNA(Tyr) + 48 tRNA(Ala) + 16 tRNA(Arg) + 33 tRNA(Asn) + 4 tRNA(Cys) + 11 tRNA(Gln) + 48 tRNA(Gly) + 8 tRNA(His) + 40 tRNA(Ile) + 39 tRNA(Leu) + 33 tRNA(Lys) + 7 tRNA(Met) + 21 tRNA(Phe) + 23 tRNA(Pro) + 20 tRNA(Ser) + 31 tRNA(Thr) + 6 tRNA(Trp) + 40 tRNA(Val) + 25 tRNA(Asp) + 33 tRNA (Glu) + PAS_chr4_0043_peptide  (cytoplasm)

16004. r_PAS_chr4_0050_peptide_translation
   1134 H2O + 567 ATP + 567 GTP + 12 L-Tyrosyl-tRNA(Tyr) + 23 L-Alanyl-tRNA(Ala) + 16 L-Arginyl-tRNA(Arg) + 15 L-Asparaginyl-tRNA(Asn) + 2 L-Cysteinyl-tRNA(Cys) + 14 L-Glutaminyl-tRNA(Gln) + 8 Glycyl-tRNA(Gly) + 3 L-Histidyl-tRNA(His) + 18 L-Isoleucyl-tRNA(Ile) + 26 L-Leucyl-tRNA(Leu) + 20 L-Lysine-tRNA (Lys) + 5 L-Methionyl-tRNA (Met) + 12 L-Phenylalanyl-tRNA(Phe) + 16 L-Prolyl-tRNA(Pro) + 17 L-Seryl-tRNA(Ser) + 12 L-Threonyl-tRNA(Thr) + 2 L-Tryptophanyl-tRNA(Trp) + 19 L-Valyl-tRNA(Val) + 18 L-Aspartyl-tRNA(Asp) + 25 L-Glutamyl-tRNA(Glu) → 1134 H+ + 1134 Phosphate + 567 ADP + 567 GDP + 12 tRNA(Tyr) + 23 tRNA(Ala) + 16 tRNA(Arg) + 15 tRNA(Asn) + 2 tRNA(Cys) + 14 tRNA(Gln) + 8 tRNA(Gly) + 3 tRNA(His) + 18 tRNA(Ile) + 26 tRNA(Leu) + 20 tRNA(Lys) + 5 tRNA(Met) + 12 tRNA(Phe) + 16 tRNA(Pro) + 17 tRNA(Ser) + 12 tRNA(Thr) + 2 tRNA(Trp) + 19 tRNA(Val) + 18 tRNA(Asp) + 25 tRNA (Glu) + PAS_chr4_0050_peptide  (cytoplasm)

16005. r_PAS_chr4_0052_peptide_translation
   1686 H2O + 843 ATP + 843 GTP + 22 L-Tyrosyl-tRNA(Tyr) + 23 L-Alanyl-tRNA(Ala) + 16 L-Arginyl-tRNA(Arg) + 20 L-Asparaginyl-tRNA(Asn) + 4 L-Cysteinyl-tRNA(Cys) + 14 L-Glutaminyl-tRNA(Gln) + 33 Glycyl-tRNA(Gly) + 17 L-Histidyl-tRNA(His) + 25 L-Isoleucyl-tRNA(Ile) + 34 L-Leucyl-tRNA(Leu) + 20 L-Lysine-tRNA (Lys) + 13 L-Methionyl-tRNA (Met) + 31 L-Phenylalanyl-tRNA(Phe) + 16 L-Prolyl-tRNA(Pro) + 25 L-Seryl-tRNA(Ser) + 30 L-Threonyl-tRNA(Thr) + 16 L-Tryptophanyl-tRNA(Trp) + 28 L-Valyl-tRNA(Val) + 15 L-Aspartyl-tRNA(Asp) + 19 L-Glutamyl-tRNA(Glu) → 1686 H+ + 1686 Phosphate + 843 ADP + 843 GDP + 22 tRNA(Tyr) + 23 tRNA(Ala) + 16 tRNA(Arg) + 20 tRNA(Asn) + 4 tRNA(Cys) + 14 tRNA(Gln) + 33 tRNA(Gly) + 17 tRNA(His) + 25 tRNA(Ile) + 34 tRNA(Leu) + 20 tRNA(Lys) + 13 tRNA(Met) + 31 tRNA(Phe) + 16 tRNA(Pro) + 25 tRNA(Ser) + 30 tRNA(Thr) + 16 tRNA(Trp) + 28 tRNA(Val) + 15 tRNA(Asp) + 19 tRNA (Glu) + PAS_chr4_0052_peptide  (cytoplasm)

16006. r_PAS_chr4_0055_peptide_translation
   2246 H2O + 1123 ATP + 1123 GTP + 14 L-Tyrosyl-tRNA(Tyr) + 30 L-Alanyl-tRNA(Ala) + 13 L-Arginyl-tRNA(Arg) + 32 L-Asparaginyl-tRNA(Asn) + 4 L-Cysteinyl-tRNA(Cys) + 19 L-Glutaminyl-tRNA(Gln) + 34 Glycyl-tRNA(Gly) + 16 L-Histidyl-tRNA(His) + 40 L-Isoleucyl-tRNA(Ile) + 62 L-Leucyl-tRNA(Leu) + 56 L-Lysine-tRNA (Lys) + 14 L-Methionyl-tRNA (Met) + 34 L-Phenylalanyl-tRNA(Phe) + 26 L-Prolyl-tRNA(Pro) + 56 L-Seryl-tRNA(Ser) + 24 L-Threonyl-tRNA(Thr) + 3 L-Tryptophanyl-tRNA(Trp) + 31 L-Valyl-tRNA(Val) + 30 L-Aspartyl-tRNA(Asp) + 23 L-Glutamyl-tRNA(Glu) → 2246 H+ + 2246 Phosphate + 1123 ADP + 1123 GDP + 14 tRNA(Tyr) + 30 tRNA(Ala) + 13 tRNA(Arg) + 32 tRNA(Asn) + 4 tRNA(Cys) + 19 tRNA(Gln) + 34 tRNA(Gly) + 16 tRNA(His) + 40 tRNA(Ile) + 62 tRNA(Leu) + 56 tRNA(Lys) + 14 tRNA(Met) + 34 tRNA(Phe) + 26 tRNA(Pro) + 56 tRNA(Ser) + 24 tRNA(Thr) + 3 tRNA(Trp) + 31 tRNA(Val) + 30 tRNA(Asp) + 23 tRNA (Glu) + PAS_chr4_0055_peptide  (cytoplasm)

16007. r_PAS_chr4_0060_peptide_translation
   630 H2O + 315 ATP + 315 GTP + 6 L-Tyrosyl-tRNA(Tyr) + 5 L-Alanyl-tRNA(Ala) + 6 L-Arginyl-tRNA(Arg) + 9 L-Asparaginyl-tRNA(Asn) + 3 L-Cysteinyl-tRNA(Cys) + 6 L-Glutaminyl-tRNA(Gln) + 14 Glycyl-tRNA(Gly) + 4 L-Histidyl-tRNA(His) + 16 L-Isoleucyl-tRNA(Ile) + 12 L-Leucyl-tRNA(Leu) + 13 L-Lysine-tRNA (Lys) + 7 L-Methionyl-tRNA (Met) + 6 L-Phenylalanyl-tRNA(Phe) + 7 L-Prolyl-tRNA(Pro) + 4 L-Seryl-tRNA(Ser) + 6 L-Threonyl-tRNA(Thr) + L-Tryptophanyl-tRNA(Trp) + 12 L-Valyl-tRNA(Val) + 7 L-Aspartyl-tRNA(Asp) + 13 L-Glutamyl-tRNA(Glu) → 630 H+ + 630 Phosphate + 315 ADP + 315 GDP + 6 tRNA(Tyr) + 5 tRNA(Ala) + 6 tRNA(Arg) + 9 tRNA(Asn) + 3 tRNA(Cys) + 6 tRNA(Gln) + 14 tRNA(Gly) + 4 tRNA(His) + 16 tRNA(Ile) + 12 tRNA(Leu) + 13 tRNA(Lys) + 7 tRNA(Met) + 6 tRNA(Phe) + 7 tRNA(Pro) + 4 tRNA(Ser) + 6 tRNA(Thr) + tRNA(Trp) + 12 tRNA(Val) + 7 tRNA(Asp) + 13 tRNA (Glu) + PAS_chr4_0060_peptide  (cytoplasm)

16008. r_PAS_chr4_0063_peptide_translation
   1926 H2O + 963 ATP + 963 GTP + 37 L-Tyrosyl-tRNA(Tyr) + 34 L-Alanyl-tRNA(Ala) + 12 L-Arginyl-tRNA(Arg) + 16 L-Asparaginyl-tRNA(Asn) + 10 L-Cysteinyl-tRNA(Cys) + 16 L-Glutaminyl-tRNA(Gln) + 32 Glycyl-tRNA(Gly) + 13 L-Histidyl-tRNA(His) + 27 L-Isoleucyl-tRNA(Ile) + 53 L-Leucyl-tRNA(Leu) + 28 L-Lysine-tRNA (Lys) + 17 L-Methionyl-tRNA (Met) + 38 L-Phenylalanyl-tRNA(Phe) + 24 L-Prolyl-tRNA(Pro) + 21 L-Seryl-tRNA(Ser) + 30 L-Threonyl-tRNA(Thr) + 16 L-Tryptophanyl-tRNA(Trp) + 21 L-Valyl-tRNA(Val) + 21 L-Aspartyl-tRNA(Asp) + 15 L-Glutamyl-tRNA(Glu) → 1926 H+ + 1926 Phosphate + 963 ADP + 963 GDP + 37 tRNA(Tyr) + 34 tRNA(Ala) + 12 tRNA(Arg) + 16 tRNA(Asn) + 10 tRNA(Cys) + 16 tRNA(Gln) + 32 tRNA(Gly) + 13 tRNA(His) + 27 tRNA(Ile) + 53 tRNA(Leu) + 28 tRNA(Lys) + 17 tRNA(Met) + 38 tRNA(Phe) + 24 tRNA(Pro) + 21 tRNA(Ser) + 30 tRNA(Thr) + 16 tRNA(Trp) + 21 tRNA(Val) + 21 tRNA(Asp) + 15 tRNA (Glu) + PAS_chr4_0063_peptide  (cytoplasm)

16009. r_PAS_chr4_0065_peptide_translation
   1366 H2O + 683 ATP + 683 GTP + 18 L-Tyrosyl-tRNA(Tyr) + 26 L-Alanyl-tRNA(Ala) + 14 L-Arginyl-tRNA(Arg) + 16 L-Asparaginyl-tRNA(Asn) + 8 L-Cysteinyl-tRNA(Cys) + 12 L-Glutaminyl-tRNA(Gln) + 25 Glycyl-tRNA(Gly) + 5 L-Histidyl-tRNA(His) + 22 L-Isoleucyl-tRNA(Ile) + 32 L-Leucyl-tRNA(Leu) + 26 L-Lysine-tRNA (Lys) + 11 L-Methionyl-tRNA (Met) + 14 L-Phenylalanyl-tRNA(Phe) + 16 L-Prolyl-tRNA(Pro) + 17 L-Seryl-tRNA(Ser) + 15 L-Threonyl-tRNA(Thr) + 3 L-Tryptophanyl-tRNA(Trp) + 19 L-Valyl-tRNA(Val) + 20 L-Aspartyl-tRNA(Asp) + 22 L-Glutamyl-tRNA(Glu) → 1366 H+ + 1366 Phosphate + 683 ADP + 683 GDP + 18 tRNA(Tyr) + 26 tRNA(Ala) + 14 tRNA(Arg) + 16 tRNA(Asn) + 8 tRNA(Cys) + 12 tRNA(Gln) + 25 tRNA(Gly) + 5 tRNA(His) + 22 tRNA(Ile) + 32 tRNA(Leu) + 26 tRNA(Lys) + 11 tRNA(Met) + 14 tRNA(Phe) + 16 tRNA(Pro) + 17 tRNA(Ser) + 15 tRNA(Thr) + 3 tRNA(Trp) + 19 tRNA(Val) + 20 tRNA(Asp) + 22 tRNA (Glu) + PAS_chr4_0065_peptide  (cytoplasm)

16010. r_PAS_chr4_0081_peptide_translation
   946 H2O + 473 ATP + 473 GTP + 3 L-Tyrosyl-tRNA(Tyr) + 12 L-Alanyl-tRNA(Ala) + 4 L-Arginyl-tRNA(Arg) + 15 L-Asparaginyl-tRNA(Asn) + 2 L-Cysteinyl-tRNA(Cys) + 7 L-Glutaminyl-tRNA(Gln) + 19 Glycyl-tRNA(Gly) + 5 L-Histidyl-tRNA(His) + 21 L-Isoleucyl-tRNA(Ile) + 20 L-Leucyl-tRNA(Leu) + 17 L-Lysine-tRNA (Lys) + 6 L-Methionyl-tRNA (Met) + 9 L-Phenylalanyl-tRNA(Phe) + 5 L-Prolyl-tRNA(Pro) + 14 L-Seryl-tRNA(Ser) + 19 L-Threonyl-tRNA(Thr) + 28 L-Valyl-tRNA(Val) + 14 L-Aspartyl-tRNA(Asp) + 16 L-Glutamyl-tRNA(Glu) → 946 H+ + 946 Phosphate + 473 ADP + 473 GDP + 3 tRNA(Tyr) + 12 tRNA(Ala) + 4 tRNA(Arg) + 15 tRNA(Asn) + 2 tRNA(Cys) + 7 tRNA(Gln) + 19 tRNA(Gly) + 5 tRNA(His) + 21 tRNA(Ile) + 20 tRNA(Leu) + 17 tRNA(Lys) + 6 tRNA(Met) + 9 tRNA(Phe) + 5 tRNA(Pro) + 14 tRNA(Ser) + 19 tRNA(Thr) + 28 tRNA(Val) + 14 tRNA(Asp) + 16 tRNA (Glu) + PAS_chr4_0081_peptide  (cytoplasm)

16011. r_PAS_chr4_0101_peptide_translation
   2666 H2O + 1333 ATP + 1333 GTP + 25 L-Tyrosyl-tRNA(Tyr) + 36 L-Alanyl-tRNA(Ala) + 44 L-Arginyl-tRNA(Arg) + 21 L-Asparaginyl-tRNA(Asn) + 8 L-Cysteinyl-tRNA(Cys) + 35 L-Glutaminyl-tRNA(Gln) + 31 Glycyl-tRNA(Gly) + 17 L-Histidyl-tRNA(His) + 34 L-Isoleucyl-tRNA(Ile) + 70 L-Leucyl-tRNA(Leu) + 39 L-Lysine-tRNA (Lys) + 11 L-Methionyl-tRNA (Met) + 32 L-Phenylalanyl-tRNA(Phe) + 41 L-Prolyl-tRNA(Pro) + 55 L-Seryl-tRNA(Ser) + 35 L-Threonyl-tRNA(Thr) + 7 L-Tryptophanyl-tRNA(Trp) + 42 L-Valyl-tRNA(Val) + 42 L-Aspartyl-tRNA(Asp) + 41 L-Glutamyl-tRNA(Glu) → 2666 H+ + 2666 Phosphate + 1333 ADP + 1333 GDP + 25 tRNA(Tyr) + 36 tRNA(Ala) + 44 tRNA(Arg) + 21 tRNA(Asn) + 8 tRNA(Cys) + 35 tRNA(Gln) + 31 tRNA(Gly) + 17 tRNA(His) + 34 tRNA(Ile) + 70 tRNA(Leu) + 39 tRNA(Lys) + 11 tRNA(Met) + 32 tRNA(Phe) + 41 tRNA(Pro) + 55 tRNA(Ser) + 35 tRNA(Thr) + 7 tRNA(Trp) + 42 tRNA(Val) + 42 tRNA(Asp) + 41 tRNA (Glu) + PAS_chr4_0101_peptide  (cytoplasm)

16012. r_PAS_chr4_0111_peptide_translation
   2174 H2O + 1087 ATP + 1087 GTP + 29 L-Tyrosyl-tRNA(Tyr) + 37 L-Alanyl-tRNA(Ala) + 22 L-Arginyl-tRNA(Arg) + 19 L-Asparaginyl-tRNA(Asn) + 8 L-Cysteinyl-tRNA(Cys) + 12 L-Glutaminyl-tRNA(Gln) + 37 Glycyl-tRNA(Gly) + 12 L-Histidyl-tRNA(His) + 50 L-Isoleucyl-tRNA(Ile) + 68 L-Leucyl-tRNA(Leu) + 17 L-Lysine-tRNA (Lys) + 9 L-Methionyl-tRNA (Met) + 43 L-Phenylalanyl-tRNA(Phe) + 23 L-Prolyl-tRNA(Pro) + 54 L-Seryl-tRNA(Ser) + 26 L-Threonyl-tRNA(Thr) + 6 L-Tryptophanyl-tRNA(Trp) + 41 L-Valyl-tRNA(Val) + 15 L-Aspartyl-tRNA(Asp) + 15 L-Glutamyl-tRNA(Glu) → 2174 H+ + 2174 Phosphate + 1087 ADP + 1087 GDP + 29 tRNA(Tyr) + 37 tRNA(Ala) + 22 tRNA(Arg) + 19 tRNA(Asn) + 8 tRNA(Cys) + 12 tRNA(Gln) + 37 tRNA(Gly) + 12 tRNA(His) + 50 tRNA(Ile) + 68 tRNA(Leu) + 17 tRNA(Lys) + 9 tRNA(Met) + 43 tRNA(Phe) + 23 tRNA(Pro) + 54 tRNA(Ser) + 26 tRNA(Thr) + 6 tRNA(Trp) + 41 tRNA(Val) + 15 tRNA(Asp) + 15 tRNA (Glu) + PAS_chr4_0111_peptide  (cytoplasm)

16013. r_PAS_chr4_0112_peptide_translation
   1494 H2O + 747 ATP + 747 GTP + 10 L-Tyrosyl-tRNA(Tyr) + 28 L-Alanyl-tRNA(Ala) + 19 L-Arginyl-tRNA(Arg) + 19 L-Asparaginyl-tRNA(Asn) + 7 L-Cysteinyl-tRNA(Cys) + 13 L-Glutaminyl-tRNA(Gln) + 23 Glycyl-tRNA(Gly) + 13 L-Histidyl-tRNA(His) + 19 L-Isoleucyl-tRNA(Ile) + 32 L-Leucyl-tRNA(Leu) + 21 L-Lysine-tRNA (Lys) + 13 L-Methionyl-tRNA (Met) + 15 L-Phenylalanyl-tRNA(Phe) + 16 L-Prolyl-tRNA(Pro) + 30 L-Seryl-tRNA(Ser) + 21 L-Threonyl-tRNA(Thr) + 2 L-Tryptophanyl-tRNA(Trp) + 26 L-Valyl-tRNA(Val) + 23 L-Aspartyl-tRNA(Asp) + 23 L-Glutamyl-tRNA(Glu) → 1494 H+ + 1494 Phosphate + 747 ADP + 747 GDP + 10 tRNA(Tyr) + 28 tRNA(Ala) + 19 tRNA(Arg) + 19 tRNA(Asn) + 7 tRNA(Cys) + 13 tRNA(Gln) + 23 tRNA(Gly) + 13 tRNA(His) + 19 tRNA(Ile) + 32 tRNA(Leu) + 21 tRNA(Lys) + 13 tRNA(Met) + 15 tRNA(Phe) + 16 tRNA(Pro) + 30 tRNA(Ser) + 21 tRNA(Thr) + 2 tRNA(Trp) + 26 tRNA(Val) + 23 tRNA(Asp) + 23 tRNA (Glu) + PAS_chr4_0112_peptide  (cytoplasm)

16014. r_PAS_chr4_0120_peptide_translation
   1162 H2O + 581 ATP + 581 GTP + 13 L-Tyrosyl-tRNA(Tyr) + 21 L-Alanyl-tRNA(Ala) + 21 L-Arginyl-tRNA(Arg) + 7 L-Asparaginyl-tRNA(Asn) + 2 L-Cysteinyl-tRNA(Cys) + 10 L-Glutaminyl-tRNA(Gln) + 14 Glycyl-tRNA(Gly) + 6 L-Histidyl-tRNA(His) + 10 L-Isoleucyl-tRNA(Ile) + 20 L-Leucyl-tRNA(Leu) + 18 L-Lysine-tRNA (Lys) + 6 L-Methionyl-tRNA (Met) + 18 L-Phenylalanyl-tRNA(Phe) + 23 L-Prolyl-tRNA(Pro) + 17 L-Seryl-tRNA(Ser) + 19 L-Threonyl-tRNA(Thr) + 4 L-Tryptophanyl-tRNA(Trp) + 24 L-Valyl-tRNA(Val) + 16 L-Aspartyl-tRNA(Asp) + 21 L-Glutamyl-tRNA(Glu) → 1162 H+ + 1162 Phosphate + 581 ADP + 581 GDP + 13 tRNA(Tyr) + 21 tRNA(Ala) + 21 tRNA(Arg) + 7 tRNA(Asn) + 2 tRNA(Cys) + 10 tRNA(Gln) + 14 tRNA(Gly) + 6 tRNA(His) + 10 tRNA(Ile) + 20 tRNA(Leu) + 18 tRNA(Lys) + 6 tRNA(Met) + 18 tRNA(Phe) + 23 tRNA(Pro) + 17 tRNA(Ser) + 19 tRNA(Thr) + 4 tRNA(Trp) + 24 tRNA(Val) + 16 tRNA(Asp) + 21 tRNA (Glu) + PAS_chr4_0120_peptide  (cytoplasm)

16015. r_PAS_chr4_0122_peptide_translation
   1946 H2O + 973 ATP + 973 GTP + 21 L-Tyrosyl-tRNA(Tyr) + 33 L-Alanyl-tRNA(Ala) + 23 L-Arginyl-tRNA(Arg) + 21 L-Asparaginyl-tRNA(Asn) + 4 L-Cysteinyl-tRNA(Cys) + 21 L-Glutaminyl-tRNA(Gln) + 41 Glycyl-tRNA(Gly) + 8 L-Histidyl-tRNA(His) + 30 L-Isoleucyl-tRNA(Ile) + 48 L-Leucyl-tRNA(Leu) + 36 L-Lysine-tRNA (Lys) + 13 L-Methionyl-tRNA (Met) + 27 L-Phenylalanyl-tRNA(Phe) + 16 L-Prolyl-tRNA(Pro) + 34 L-Seryl-tRNA(Ser) + 21 L-Threonyl-tRNA(Thr) + 2 L-Tryptophanyl-tRNA(Trp) + 31 L-Valyl-tRNA(Val) + 33 L-Aspartyl-tRNA(Asp) + 23 L-Glutamyl-tRNA(Glu) → 1946 H+ + 1946 Phosphate + 973 ADP + 973 GDP + 21 tRNA(Tyr) + 33 tRNA(Ala) + 23 tRNA(Arg) + 21 tRNA(Asn) + 4 tRNA(Cys) + 21 tRNA(Gln) + 41 tRNA(Gly) + 8 tRNA(His) + 30 tRNA(Ile) + 48 tRNA(Leu) + 36 tRNA(Lys) + 13 tRNA(Met) + 27 tRNA(Phe) + 16 tRNA(Pro) + 34 tRNA(Ser) + 21 tRNA(Thr) + 2 tRNA(Trp) + 31 tRNA(Val) + 33 tRNA(Asp) + 23 tRNA (Glu) + PAS_chr4_0122_peptide  (cytoplasm)

16016. r_PAS_chr4_0137_peptide_translation
   2946 H2O + 1473 ATP + 1473 GTP + 35 L-Tyrosyl-tRNA(Tyr) + 39 L-Alanyl-tRNA(Ala) + 23 L-Arginyl-tRNA(Arg) + 38 L-Asparaginyl-tRNA(Asn) + 7 L-Cysteinyl-tRNA(Cys) + 21 L-Glutaminyl-tRNA(Gln) + 31 Glycyl-tRNA(Gly) + 21 L-Histidyl-tRNA(His) + 45 L-Isoleucyl-tRNA(Ile) + 81 L-Leucyl-tRNA(Leu) + 56 L-Lysine-tRNA (Lys) + 9 L-Methionyl-tRNA (Met) + 33 L-Phenylalanyl-tRNA(Phe) + 36 L-Prolyl-tRNA(Pro) + 56 L-Seryl-tRNA(Ser) + 39 L-Threonyl-tRNA(Thr) + 7 L-Tryptophanyl-tRNA(Trp) + 55 L-Valyl-tRNA(Val) + 53 L-Aspartyl-tRNA(Asp) + 51 L-Glutamyl-tRNA(Glu) → 2946 H+ + 2946 Phosphate + 1473 ADP + 1473 GDP + 35 tRNA(Tyr) + 39 tRNA(Ala) + 23 tRNA(Arg) + 38 tRNA(Asn) + 7 tRNA(Cys) + 21 tRNA(Gln) + 31 tRNA(Gly) + 21 tRNA(His) + 45 tRNA(Ile) + 81 tRNA(Leu) + 56 tRNA(Lys) + 9 tRNA(Met) + 33 tRNA(Phe) + 36 tRNA(Pro) + 56 tRNA(Ser) + 39 tRNA(Thr) + 7 tRNA(Trp) + 55 tRNA(Val) + 53 tRNA(Asp) + 51 tRNA (Glu) + PAS_chr4_0137_peptide  (cytoplasm)

16017. r_PAS_chr4_0138_peptide_translation
   1686 H2O + 843 ATP + 843 GTP + 17 L-Tyrosyl-tRNA(Tyr) + 28 L-Alanyl-tRNA(Ala) + 19 L-Arginyl-tRNA(Arg) + 21 L-Asparaginyl-tRNA(Asn) + 7 L-Cysteinyl-tRNA(Cys) + 17 L-Glutaminyl-tRNA(Gln) + 29 Glycyl-tRNA(Gly) + 13 L-Histidyl-tRNA(His) + 23 L-Isoleucyl-tRNA(Ile) + 42 L-Leucyl-tRNA(Leu) + 22 L-Lysine-tRNA (Lys) + 5 L-Methionyl-tRNA (Met) + 19 L-Phenylalanyl-tRNA(Phe) + 22 L-Prolyl-tRNA(Pro) + 36 L-Seryl-tRNA(Ser) + 24 L-Threonyl-tRNA(Thr) + 2 L-Tryptophanyl-tRNA(Trp) + 31 L-Valyl-tRNA(Val) + 27 L-Aspartyl-tRNA(Asp) + 17 L-Glutamyl-tRNA(Glu) → 1686 H+ + 1686 Phosphate + 843 ADP + 843 GDP + 17 tRNA(Tyr) + 28 tRNA(Ala) + 19 tRNA(Arg) + 21 tRNA(Asn) + 7 tRNA(Cys) + 17 tRNA(Gln) + 29 tRNA(Gly) + 13 tRNA(His) + 23 tRNA(Ile) + 42 tRNA(Leu) + 22 tRNA(Lys) + 5 tRNA(Met) + 19 tRNA(Phe) + 22 tRNA(Pro) + 36 tRNA(Ser) + 24 tRNA(Thr) + 2 tRNA(Trp) + 31 tRNA(Val) + 27 tRNA(Asp) + 17 tRNA (Glu) + PAS_chr4_0138_peptide  (cytoplasm)

16018. r_PAS_chr4_0142_peptide_translation
   630 H2O + 315 ATP + 315 GTP + 10 L-Tyrosyl-tRNA(Tyr) + 11 L-Alanyl-tRNA(Ala) + 7 L-Arginyl-tRNA(Arg) + 9 L-Asparaginyl-tRNA(Asn) + 6 L-Glutaminyl-tRNA(Gln) + 8 Glycyl-tRNA(Gly) + 3 L-Histidyl-tRNA(His) + 8 L-Isoleucyl-tRNA(Ile) + 15 L-Leucyl-tRNA(Leu) + 12 L-Lysine-tRNA (Lys) + 3 L-Methionyl-tRNA (Met) + 11 L-Phenylalanyl-tRNA(Phe) + 12 L-Prolyl-tRNA(Pro) + 13 L-Seryl-tRNA(Ser) + 4 L-Threonyl-tRNA(Thr) + 2 L-Tryptophanyl-tRNA(Trp) + 5 L-Valyl-tRNA(Val) + 13 L-Aspartyl-tRNA(Asp) + 5 L-Glutamyl-tRNA(Glu) → 630 H+ + 630 Phosphate + 315 ADP + 315 GDP + 10 tRNA(Tyr) + 11 tRNA(Ala) + 7 tRNA(Arg) + 9 tRNA(Asn) + 6 tRNA(Gln) + 8 tRNA(Gly) + 3 tRNA(His) + 8 tRNA(Ile) + 15 tRNA(Leu) + 12 tRNA(Lys) + 3 tRNA(Met) + 11 tRNA(Phe) + 12 tRNA(Pro) + 13 tRNA(Ser) + 4 tRNA(Thr) + 2 tRNA(Trp) + 5 tRNA(Val) + 13 tRNA(Asp) + 5 tRNA (Glu) + PAS_chr4_0142_peptide  (cytoplasm)

16019. r_PAS_chr4_0147_peptide_translation
   1854 H2O + 927 ATP + 927 GTP + 18 L-Tyrosyl-tRNA(Tyr) + 28 L-Alanyl-tRNA(Ala) + 17 L-Arginyl-tRNA(Arg) + 20 L-Asparaginyl-tRNA(Asn) + 5 L-Cysteinyl-tRNA(Cys) + 19 L-Glutaminyl-tRNA(Gln) + 29 Glycyl-tRNA(Gly) + 8 L-Histidyl-tRNA(His) + 33 L-Isoleucyl-tRNA(Ile) + 42 L-Leucyl-tRNA(Leu) + 30 L-Lysine-tRNA (Lys) + 6 L-Methionyl-tRNA (Met) + 28 L-Phenylalanyl-tRNA(Phe) + 28 L-Prolyl-tRNA(Pro) + 38 L-Seryl-tRNA(Ser) + 25 L-Threonyl-tRNA(Thr) + 5 L-Tryptophanyl-tRNA(Trp) + 29 L-Valyl-tRNA(Val) + 31 L-Aspartyl-tRNA(Asp) + 24 L-Glutamyl-tRNA(Glu) → 1854 H+ + 1854 Phosphate + 927 ADP + 927 GDP + 18 tRNA(Tyr) + 28 tRNA(Ala) + 17 tRNA(Arg) + 20 tRNA(Asn) + 5 tRNA(Cys) + 19 tRNA(Gln) + 29 tRNA(Gly) + 8 tRNA(His) + 33 tRNA(Ile) + 42 tRNA(Leu) + 30 tRNA(Lys) + 6 tRNA(Met) + 28 tRNA(Phe) + 28 tRNA(Pro) + 38 tRNA(Ser) + 25 tRNA(Thr) + 5 tRNA(Trp) + 29 tRNA(Val) + 31 tRNA(Asp) + 24 tRNA (Glu) + PAS_chr4_0147_peptide  (cytoplasm)

16020. r_PAS_chr4_0149_peptide_translation
   1114 H2O + 557 ATP + 557 GTP + 9 L-Tyrosyl-tRNA(Tyr) + 16 L-Alanyl-tRNA(Ala) + 11 L-Arginyl-tRNA(Arg) + 18 L-Asparaginyl-tRNA(Asn) + 2 L-Cysteinyl-tRNA(Cys) + 9 L-Glutaminyl-tRNA(Gln) + 19 Glycyl-tRNA(Gly) + 2 L-Histidyl-tRNA(His) + 23 L-Isoleucyl-tRNA(Ile) + 27 L-Leucyl-tRNA(Leu) + 19 L-Lysine-tRNA (Lys) + 8 L-Methionyl-tRNA (Met) + 12 L-Phenylalanyl-tRNA(Phe) + 18 L-Prolyl-tRNA(Pro) + 14 L-Seryl-tRNA(Ser) + 19 L-Threonyl-tRNA(Thr) + L-Tryptophanyl-tRNA(Trp) + 23 L-Valyl-tRNA(Val) + 13 L-Aspartyl-tRNA(Asp) + 15 L-Glutamyl-tRNA(Glu) → 1114 H+ + 1114 Phosphate + 557 ADP + 557 GDP + 9 tRNA(Tyr) + 16 tRNA(Ala) + 11 tRNA(Arg) + 18 tRNA(Asn) + 2 tRNA(Cys) + 9 tRNA(Gln) + 19 tRNA(Gly) + 2 tRNA(His) + 23 tRNA(Ile) + 27 tRNA(Leu) + 19 tRNA(Lys) + 8 tRNA(Met) + 12 tRNA(Phe) + 18 tRNA(Pro) + 14 tRNA(Ser) + 19 tRNA(Thr) + tRNA(Trp) + 23 tRNA(Val) + 13 tRNA(Asp) + 15 tRNA (Glu) + PAS_chr4_0149_peptide  (cytoplasm)

16021. r_PAS_chr4_0150_peptide_translation
   2082 H2O + 1041 ATP + 1041 GTP + 14 L-Tyrosyl-tRNA(Tyr) + 41 L-Alanyl-tRNA(Ala) + 22 L-Arginyl-tRNA(Arg) + 20 L-Asparaginyl-tRNA(Asn) + 6 L-Cysteinyl-tRNA(Cys) + 12 L-Glutaminyl-tRNA(Gln) + 29 Glycyl-tRNA(Gly) + 14 L-Histidyl-tRNA(His) + 45 L-Isoleucyl-tRNA(Ile) + 44 L-Leucyl-tRNA(Leu) + 35 L-Lysine-tRNA (Lys) + 12 L-Methionyl-tRNA (Met) + 14 L-Phenylalanyl-tRNA(Phe) + 19 L-Prolyl-tRNA(Pro) + 40 L-Seryl-tRNA(Ser) + 37 L-Threonyl-tRNA(Thr) + 3 L-Tryptophanyl-tRNA(Trp) + 48 L-Valyl-tRNA(Val) + 31 L-Aspartyl-tRNA(Asp) + 34 L-Glutamyl-tRNA(Glu) → 2082 H+ + 2082 Phosphate + 1041 ADP + 1041 GDP + 14 tRNA(Tyr) + 41 tRNA(Ala) + 22 tRNA(Arg) + 20 tRNA(Asn) + 6 tRNA(Cys) + 12 tRNA(Gln) + 29 tRNA(Gly) + 14 tRNA(His) + 45 tRNA(Ile) + 44 tRNA(Leu) + 35 tRNA(Lys) + 12 tRNA(Met) + 14 tRNA(Phe) + 19 tRNA(Pro) + 40 tRNA(Ser) + 37 tRNA(Thr) + 3 tRNA(Trp) + 48 tRNA(Val) + 31 tRNA(Asp) + 34 tRNA (Glu) + PAS_chr4_0150_peptide  (cytoplasm)

16022. r_PAS_chr4_0152_peptide_translation
   2658 H2O + 1329 ATP + 1329 GTP + 31 L-Tyrosyl-tRNA(Tyr) + 42 L-Alanyl-tRNA(Ala) + 32 L-Arginyl-tRNA(Arg) + 32 L-Asparaginyl-tRNA(Asn) + 11 L-Cysteinyl-tRNA(Cys) + 14 L-Glutaminyl-tRNA(Gln) + 60 Glycyl-tRNA(Gly) + 23 L-Histidyl-tRNA(His) + 33 L-Isoleucyl-tRNA(Ile) + 48 L-Leucyl-tRNA(Leu) + 39 L-Lysine-tRNA (Lys) + 17 L-Methionyl-tRNA (Met) + 28 L-Phenylalanyl-tRNA(Phe) + 43 L-Prolyl-tRNA(Pro) + 42 L-Seryl-tRNA(Ser) + 41 L-Threonyl-tRNA(Thr) + 9 L-Tryptophanyl-tRNA(Trp) + 36 L-Valyl-tRNA(Val) + 42 L-Aspartyl-tRNA(Asp) + 41 L-Glutamyl-tRNA(Glu) → 2658 H+ + 2658 Phosphate + 1329 ADP + 1329 GDP + 31 tRNA(Tyr) + 42 tRNA(Ala) + 32 tRNA(Arg) + 32 tRNA(Asn) + 11 tRNA(Cys) + 14 tRNA(Gln) + 60 tRNA(Gly) + 23 tRNA(His) + 33 tRNA(Ile) + 48 tRNA(Leu) + 39 tRNA(Lys) + 17 tRNA(Met) + 28 tRNA(Phe) + 43 tRNA(Pro) + 42 tRNA(Ser) + 41 tRNA(Thr) + 9 tRNA(Trp) + 36 tRNA(Val) + 42 tRNA(Asp) + 41 tRNA (Glu) + PAS_chr4_0152_peptide  (cytoplasm)

16023. r_PAS_chr4_0153_peptide_translation
   2538 H2O + 1269 ATP + 1269 GTP + 20 L-Tyrosyl-tRNA(Tyr) + 36 L-Alanyl-tRNA(Ala) + 21 L-Arginyl-tRNA(Arg) + 44 L-Asparaginyl-tRNA(Asn) + 8 L-Cysteinyl-tRNA(Cys) + 22 L-Glutaminyl-tRNA(Gln) + 53 Glycyl-tRNA(Gly) + 6 L-Histidyl-tRNA(His) + 37 L-Isoleucyl-tRNA(Ile) + 57 L-Leucyl-tRNA(Leu) + 9 L-Lysine-tRNA (Lys) + 8 L-Methionyl-tRNA (Met) + 38 L-Phenylalanyl-tRNA(Phe) + 29 L-Prolyl-tRNA(Pro) + 63 L-Seryl-tRNA(Ser) + 51 L-Threonyl-tRNA(Thr) + 15 L-Tryptophanyl-tRNA(Trp) + 33 L-Valyl-tRNA(Val) + 45 L-Aspartyl-tRNA(Asp) + 39 L-Glutamyl-tRNA(Glu) → 2538 H+ + 2538 Phosphate + 1269 ADP + 1269 GDP + 20 tRNA(Tyr) + 36 tRNA(Ala) + 21 tRNA(Arg) + 44 tRNA(Asn) + 8 tRNA(Cys) + 22 tRNA(Gln) + 53 tRNA(Gly) + 6 tRNA(His) + 37 tRNA(Ile) + 57 tRNA(Leu) + 9 tRNA(Lys) + 8 tRNA(Met) + 38 tRNA(Phe) + 29 tRNA(Pro) + 63 tRNA(Ser) + 51 tRNA(Thr) + 15 tRNA(Trp) + 33 tRNA(Val) + 45 tRNA(Asp) + 39 tRNA (Glu) + PAS_chr4_0153_peptide  (cytoplasm)